Peptidoglycan biosynthesis in an organism or community that the file does not name
Subsystem of allOutput (diCenzo-GC/S_meliloti_pSymA_swapping), a genome-scale metabolic model of an organism or community that the file does not name. It holds 6 reactions and 8 genes.
The model file names no subsystems; reactions are grouped by the subsystem or pathway that their identifiers have in BiGG, VMH, KEGG or MetaCyc, so a group may be only a fragment of its pathway.

1. Undecaprenyl-diphosphate phosphohydrolase, EC 3.6.1.27
   H2O + Bactoprenyl diphosphate → H+ + Phosphate + Undecaprenylphosphate  (cytosol)
   Genes: Annotation_Ak83.CDS.14467

2. UDPMurAc(oyl-L-Ala-D-gamma-Glu-L-Lys-D-Ala-D-Ala):undecaprenyl-, EC 2.7.8.13
   Undecaprenylphosphate + UDPMurAc(oyl-L-Ala-D-gamma-Glu-L-Lys-D-Ala-D-Ala) ⇌ UMP + MurAc(oyl-L-Ala-D-gamma-Glu-L-Lys-D-Ala-D-Ala)-diphospho- undecaprenol  (cytosol)
   Genes: Annotation_Ak83.CDS.12966

3. UDPMurAc(oyl-L-Ala-D-gamma-Glu-L-Lys-D-Ala-D-Ala):undecaprenyl-, EC 2.7.8.13
   Undecaprenylphosphate + UDP-N-acetylmuramoyl-L-alanyl-D-glutamyl-6-carboxy-L-lysyl-D-alanyl- D-alanine ⇌ UMP + Undecaprenyl-diphospho-N-acetylmuramoyl-L-alanyl-D-glutamyl-meso-2-6-diaminopimeloyl-D-alanyl-D-alanine  (cytosol)
   Genes: Annotation_Ak83.CDS.12966

4. UDP-N-acetylglucosamine-N-acetylmuramyl-(pentapeptide)pyrophosphoryl-undecaprenol N-acetylglucosamine transferase, EC 2.4.1.227
   UDP-N-acetylglucosamine + Undecaprenyl-diphospho-N-acetylmuramoyl-L-alanyl-D-glutamyl-meso-2-6-diaminopimeloyl-D-alanyl-D-alanine ⇌ UDP + Undecaprenyl-diphospho-N-acetylmuramoyl--N-acetylglucosamine-L-ala-D-glu-meso-2-6-diaminopimeloyl-D-ala-D-ala  (cytosol)
   Genes: Annotation_Ak83.CDS.12963

5. UDP-N-acetylglucosamine-N-acetylmuramyl-(pentapeptide)pyrophosphoryl-undecaprenol N-acetylglucosamine transferase, EC 2.4.1.227
   UDP-N-acetylglucosamine + MurAc(oyl-L-Ala-D-gamma-Glu-L-Lys-D-Ala-D-Ala)-diphospho- undecaprenol ⇌ UDP + Undecaprenyl-diphospho-N-acetylmuramoyl-(N-acetylglucosamine)-L-alanyl-gamma-D-glutamyl-L-lysyl-D-alanyl-D-alanine  (cytosol)
   Genes: Annotation_Ak83.CDS.12963

6. Undecaprenyl-diphospho-N-acetylmuramoyl-(N-acetylglucosamine)-, EC 6.3.5.-
   ATP + NH3 + Undecaprenyl-diphospho-N-acetylmuramoyl-(N-acetylglucosamine)-L-alanyl-gamma-D-glutamyl-L-lysyl-D-alanyl-D-alanine → H+ + Phosphate + ADP + Undecaprenyl-diphospho-N-acetylmuramoyl-(N-acetylglucosamine)-L-alanyl-D-isoglutaminyl-L-lysyl-D-alanyl-D-alanine  (cytosol)
   Genes: Annotation_Ak83.CDS.12359 or (Annotation_Ak83.CDS.7684 or Annotation_Ak83.CDS.7685 or Annotation_Ak83.CDS.7697 or Annotation_Ak83.CDS.7677)